Nitrogen metabolism in an organism or community that the file does not name
Subsystem of bigg_universe (cdanielmachado/carveme), a genome-scale metabolic model of an organism or community that the file does not name. It holds 53 reactions.
The model file names no subsystems; reactions are grouped by the subsystem or pathway that their identifiers have in BiGG, VMH, KEGG or MetaCyc, so a group may be only a fragment of its pathway.

- Dopamine + H2O + O2 <=> 3,4-Dihydroxyphenylacetaldehyde + Hydrogen peroxide + Ammonium in the periplasm. 4-(2-Aminoethyl)-1,2-benzenediol:oxygen oxidoreductase(deaminating)(flavin-containing) (EC 1.4.3.21, 1.4.3.4, 1.4.9.2, 1.4.99.4), no gene assigned. Rhea 27946, 27947; KEGG R04300; MetaNetX MNXR94989.
- Agmatine + H2O <=> N-Carbamoylputrescine + H+ + Ammonium in the cytosol. Agmatine deaminase (EC 3.5.3.12), no gene assigned. Rhea 18037, 18038; KEGG R01416; MetaNetX MNXR95529.
- N-Carbamoylputrescine + 2 H2O + 2 H+ <=> Bicarbonate + Ammonium + Putrescine in the cytosol. N-carbamoylputrescine amidohydrolase, no gene assigned. MetaNetX MNXR96483.
- Cyanate + H+ + Bicarbonate <=> Carbamate + CO2 in the cytosol. Cyanate lyase, no gene assigned.
- Cyanate + 3 H+ + Bicarbonate <=> 2 CO2 + Ammonium in the cytosol. Cyanate aminohydrolase (EC 4.2.1.104), no gene assigned. Rhea 11120, 11121; KEGG R10079; MetaNetX MNXR138188.
- ATP + Bicarbonate + Urea <=> ADP + Allophanate + H+ + Phosphate in the cytosol. Urea carboxylase (EC 6.3.4.6), no gene assigned. Rhea 20896, 20897; KEGG R00774; MetaNetX MNXR105149.
- Allophanate + H2O + 3 H+ <=> 2 CO2 + 2 Ammonium in the cytosol. Allophanate hydrolase (EC 3.5.1.54), no gene assigned. Rhea 19029, 19030; KEGG R00005; MetaNetX MNXR95786.
- Allantoin + H2O <=> Allantoate + H+ in the cytosol. Allantoinase (EC 3.5.2.5), no gene assigned. Rhea 30819, 30820; MetaNetX MNXR95769.
- Allantoate + H2O + 2 H+ <=> CO2 + Ammonium + S-ureidoglycine in the cytosol. Allantoate amidinohydrolase, no gene assigned.
- H2O + S-ureidoglycine <=> Ammonium + (-)-Ureidoglycolate in the cytosol. Ureidoglycine aminohydrolase, no gene assigned.
- H2O + 2 H+ + (-)-Ureidoglycolate <=> CO2 + Glyoxylate + 2 Ammonium in the cytosol. Ureidoglycolate hydrolase (EC 3.5.1.116, 3.5.3.19), no gene assigned. Rhea 19809, 19810; KEGG R00469; MetaNetX MNXR105091.
- Anthranilate + NADH + O2 <=> Catechol + CO2 + NAD+ + Ammonia in the cytosol. ANDO1, no gene assigned.
- Anthranilate + NADPH + O2 <=> Catechol + CO2 + NADP+ + Ammonia in the cytosol. ANDO2, no gene assigned.
- ATP + CO2 + Ammonium <=> ADP + Carbamoyl phosphate + 2 H+ in the cytosol. Carbamate kinase (EC 2.7.2.2), no gene assigned. Rhea 10152, 10153; KEGG R00150; MetaNetX MNXR96482.
- Oxalureate + Phosphate <=> Carbamoyl phosphate + Oxamate in the cytosol. Oxamate transcarbamoylase (EC 2.1.3.5), no gene assigned. Rhea 22984, 22985; KEGG R02937; MetaNetX MNXR102236.
- 2 ATP + CO2 + H2O + Ammonium <=> 2 ADP + Carbamoyl phosphate + 3 H+ + Phosphate in the chloroplast. Carbamoyl-phosphate synthase (ammonia) (EC 6.3.4.16), no gene assigned. Rhea 10624, 10625; KEGG R00149; MetaNetX MNXR96884.
- Cyanate + 3 H+ + Bicarbonate <=> 2 CO2 + Ammonium in the mitochondria. Cyanate lyase, mitochondria, no gene assigned.
- Formamide + H2O <=> Formate + H+ + Ammonium in the cytosol. Formamidase (EC 3.5.1.49), no gene assigned. Rhea 21948, 21949; KEGG R00524; MetaNetX MNXR99615.
- 2-Oxoglutarate + L-Glutamine + H+ + NADPH <=> 2 L-Glutamate + NADP+ in the chloroplast. Glutamate synthase (NADPH) (EC 1.4.1.13), no gene assigned. Rhea 15501, 15502; KEGG R00114; MetaNetX MNXR100291.
- CO2 + 5,10-Methylenetetrahydrofolate + NADH + Ammonium <=> Glycine + NAD+ + 5,6,7,8-Tetrahydrofolate in the cytosol. Glycine cleavage system, cytosol (EC 1.4.4.2, 1.8.1.4, 2.1.2.10), no gene assigned. Rhea 27758, 27759; KEGG R01221; MetaNetX MNXR100330.
- CO2 + H2O <=> Carbonic acid in the cytosol. Carboxylic acid dissociation, no gene assigned. MetaNetX MNXR138493.
- H+ + NADH + 2 Nitric oxide <=> H2O + Nitrous oxide + NAD+ in the cytosol. NADH:flavorubredoxin oxidoreductase (EC 1.7.1.14), no gene assigned. Rhea 29607, 29608; KEGG R02492; MetaNetX MNXR101954.
- H+ + Nitrous oxide + NADH <=> H2O + Nitrogen + NAD+ in the cytosol. Nitrous oxide reductase (nadh) (EC 1.7.99.6), no gene assigned. MetaNetX MNXR101796.
- 16 ATP + 4 Ferredoxin (reduced form 4:2) + 16 H2O + Nitrogen <=> 16 ADP + 4 Ferredoxin (oxidized form 4:2) + Hydrogen + 6 H+ + 2 Ammonium + 16 Phosphate in the cytosol. Nitrogenase, no gene assigned. MetaNetX MNXR101963.
- 2 H+ + 2 Nitric oxide + 2 Rubredoxin reduced <=> H2O + Nitrous oxide + 2 Rubredoxin oxidized in the cytosol. Nitric oxide reductase (rubredoxin), no gene assigned. MetaNetX MNXR102003.
- Ferrocytochrome c C42H53FeN8O6S2 + 2 H+ + Nitrite <=> Ferricytochrome c C42H52FeN8O6S2 + H2O + Nitric oxide in the chloroplast. Nitrite reductase (NO-forming), no gene assigned. MetaNetX MNXR101965.
- 6 Reduced ferredoxin + Nitrite <=> 6 Oxidized ferredoxin + 2 H2O + 4 H+ + Ammonium in the chloroplast. Ammonia:ferredoxin oxidoreductase (EC 1.7.7.1), no gene assigned. KEGG R00790; MetaNetX MNXR101983.
- Nitrate [periplasm] + Ubiquinol-8 [cytosol] <=> H2O [periplasm] + Nitrite [periplasm] + Ubiquinone-8 [cytosol]. Nitrate reductase (Ubiquinol-8), no gene assigned. Rhea 29123, 29124; MetaNetX MNXR101987.
- Menaquinol 8 [cytosol] + Nitrate [periplasm] <=> H2O [periplasm] + Menaquinone 8 [cytosol] + Nitrite [periplasm]. Nitrate reductase (Menaquinol-8) (periplasm) (EC 1.7.99.4), no gene assigned. MetaNetX MNXR101989.
- Menaquinol 8 [cytosol] + 2 Nitric oxide [periplasm] <=> H2O [periplasm] + Menaquinone 8 [cytosol] + Nitrous oxide [periplasm]. Nitric Oxide reductase (cytochrome b) periplasmic, no gene assigned. MetaNetX MNXR102004.
- 2 H+ [periplasm] + 3 Menaquinol 8 [cytosol] + Nitrite [periplasm] <=> 2 H2O [periplasm] + 3 Menaquinone 8 [cytosol] + Ammonium [periplasm]. Nitrite Reductase (Menaquinole-8, periplasm), no gene assigned. Rhea 29163, 29164; MetaNetX MNXR102065.
- 2 H+ [periplasm] + Nitrite [periplasm] + 3 Ubiquinol-8 [cytosol] <=> 2 H2O [periplasm] + Ammonium [periplasm] + 3 Ubiquinone-8 [cytosol]. Nitrite Reductase (Ubiquinole-8, periplasm), no gene assigned. Rhea 29155, 29156; MetaNetX MNXR102064.
- 8 H+ + Nitrite + 6 Periplasmic cytochromes c type - reduced <=> 2 H2O + Ammonium + 6 Periplasmic cytochromes c type oxidized in the periplasm. Nitrite reductase (cytochrome) periplasmic, no gene assigned. MetaNetX MNXR102067.
- NADH + 2 Nitric oxide + 2 O2 <=> H+ + NAD+ + 2 Nitrate in the cytosol. Nitric oxide dioxygenase (EC 1.14.12.17), no gene assigned. Rhea 19469, 19470; KEGG R05724; MetaNetX MNXR101996.
- 2 Reduced ferredoxin + 2 H+ + Nitrate <=> 2 Oxidized ferredoxin + H2O + Nitrite in the cytosol. Ferredoxin-nitrate reductase (EC 1.7.7.2), no gene assigned. KEGG R00791; MetaNetX MNXR101913.
- 2-Oxoglutarate + 2 Reduced ferredoxin + L-Glutamine + 2 H+ <=> 2 Oxidized ferredoxin + 2 L-Glutamate in the cytosol. L-glutamate ferredoxin oxidoreductase (EC 1.4.7.1), no gene assigned. KEGG R00021; MetaNetX MNXR100245.
- 6 Reduced ferredoxin + 8 H+ + Nitrite <=> 6 Oxidized ferredoxin + 2 H2O + Ammonium in the cytosol. Ferredoxin-Nitrite Reductase (EC 1.7.7.1), no gene assigned. KEGG R00790; MetaNetX MNXR101983.
- L-Glutamate + H2O + NAD+ <=> 2-Oxoglutarate + 2 H+ + NADH + Ammonia in the cytosol. Glutamate dehydrogenase (NAD) (EC 1.4.1.2, 1.4.1.3, 1.4.1.4), no gene assigned. Rhea 15133, 15134; KEGG R00243; MetaNetX MNXR100085.
- H+ + NADH + Nitrate <=> H2O + NAD+ + Nitrite in the cytosol. Nitrate reductase (NADH) (EC 1.7.1.1, 1.7.1.2), no gene assigned. Rhea 17913, 17914; KEGG R00794; MetaNetX MNXR101964.
- 2 Ferrocytochrome C [cytosol] + 4 H+ [cytosol] + Nitrate [cytosol] <=> 2 Ferricytochrome c [cytosol] + H2O [cytosol] + 2 H+ [periplasm] + Nitrite [cytosol]. Nitrate reductase (Cytochrome c) periplasmic, no gene assigned. MetaNetX MNXR138656.
- 2 2-Nitropropane + O2 <=> 2 Acetone + 2 H+ + 2 Nitrite in the cytosol. 2-nitropropane dioxygenase (EC 1.13.11.32, 1.13.12.16), no gene assigned. MetaNetX MNXR102013.
- 2 Reduced ferredoxin + 2 H+ + Nitrate <=> 2 Oxidized ferredoxin + H2O + Nitrite in the cytosol. Nitrite reductase (ferredoxin), no gene assigned.
- 6 Reduced ferredoxin + 8 H+ + Nitrite <=> 6 Oxidized ferredoxin + 2 H2O + Ammonium in the cytosol. Nitrite reductase (ferredoxin), no gene assigned.
- 5 H+ + 3 NADPH + Nitrite <=> 2 H2O + 3 NADP+ + Ammonium in the cytosol. Nitrite Reductase (NADPH) (EC 1.7.1.4), no gene assigned. Rhea 24632, 24633; KEGG R00789; MetaNetX MNXR102063.
- 4 H+ + 3 NADH + Nitrite <=> H2O + 3 NAD+ + Ammonium hydroxide in the cytosol. Nitrite reductase (NADH), no gene assigned. MetaNetX MNXR102068.
- 4 H+ + 3 NADPH + Nitrite <=> H2O + 3 NADP+ + Ammonium hydroxide in the cytosol. Nitrite reductase (NADPH) (EC 1.7.1.4), no gene assigned. MetaNetX MNXR102069.
- NADPH + 2 Nitric oxide + 2 O2 <=> H+ + NADP+ + 2 Nitrate in the cytosol. Nitric oxide dioxygenase (EC 1.14.12.17), no gene assigned. Rhea 19465, 19466; KEGG R05725; MetaNetX MNXR101997.
- 5 H+ + 3 NADPH + Nitrite <=> 2 H2O + 3 NADP+ + Ammonium in the chloroplast. Nitrite reductase (NADPH), chloroplast, no gene assigned.
- 2 H2O + Indole 3 acetonitrile <=> Indole 3 acetate + Ammonium in the cytosol. Nitrilase (EC 3.5.5.1), no gene assigned. Rhea 45776, 45777; KEGG R03093; MetaNetX MNXR102070.
- H2O + O2 + Phenethylamine <=> Hydrogen peroxide + Ammonium + Phenylacetaldehyde in the periplasm. Phenethylamine oxidase (EC 1.4.3.21, 1.4.3.22, 1.4.3.4, 1.4.3.6), no gene assigned. Rhea 25265, 25266; KEGG R02613; MetaNetX MNXR102461.
- H2O + O2 + Tyramine <=> 4-Hydroxyphenylacetaldehyde + Hydrogen peroxide + Ammonium in the periplasm. Tyramine:oxygen oxidoreductase(deaminating)(flavin-containing) (periplasm) (EC 1.4.3.21, 1.4.3.22, 1.4.3.4, 1.4.9.2, 1.4.99.4), no gene assigned. Rhea 30591, 30592; KEGG R02382; MetaNetX MNXR104996.
- ATP + Bicarbonate + Urea <=> ADP + Allophanate + 2 H+ + Phosphate in the mitochondria. Urea carboxylase, mitochondria (EC 6.3.4.6), no gene assigned. Rhea 20896, 20897; KEGG R00774; MetaNetX MNXR105149.
- H2O + 2 H+ + Urea <=> CO2 + 2 Ammonium in the mitochondria. Urease, mitochondria, no gene assigned.